Path2Models BMID000000140872: Ubiquinone and other terpenoid-quinone biosynthesis
Organism: Lactobacillus fermentum (strain NBRC 3956 / LMG 18251)
16 reactions and 11 genes.
The model assigns no subsystems; reactions are grouped by the KEGG pathway of their KEGG reaction, so a group may be only a fragment of its pathway. Arrows are two-way because the pipeline did not curate directions.

1. 4-(2-carboxyphenyl)-4-oxobutanoyl-CoA dehydratase (cyclizing) (MNXR32993_i), EC 4.1.3.36
   H2O + 1,4-dihydroxy-2-naphthoyl-CoA(4-) <=> H(+) + 4-(2'-carboxyphenyl)-4-oxobutyryl-CoA  (intracellular)
   Genes: LAF_0969 or MetaCyc_GJ2S_1014_MONOMER

2. O-Succinylbenzoate:CoA ligase (AMP-forming) (MNXR33936_i), EC 6.2.1.26
   diphosphate(3-) + AMP + 4-(2'-carboxyphenyl)-4-oxobutyryl-CoA <=> CoA + 2-succinatobenzoate + ATP  (intracellular)
   Genes: LAF_0970 or MetaCyc_GJ2S_1015_MONOMER

3. (1R,6R)-6-hydroxy-2-succinylcyclohexa-2,4-diene-1-carboxylate hydrolyase (2-succinylbenzoate-forming) (MNXR4945_i), EC 4.2.1.113
   2-succinatobenzoate + H2O <=> (1R,6R)-2-(3-carboxylatopropanoyl)-6-hydroxycyclohexa-2,4-diene-1-carboxylate  (intracellular)
   Genes: LAF_1655 or MetaCyc_GJ2S_1724_MONOMER

4. 2-succinyl-6-hydroxy-2,4-cyclohexadiene-1-carboxylate synthase (MNXR57288_i), EC 4.2.99.20
   (1R,6R)-2-(3-carboxylatopropanoyl)-6-hydroxycyclohexa-2,4-diene-1-carboxylate + pyruvate <=> 2-succinyl-5-enolpyruvyl-6-hydroxy-3-cyclohexene-1-carboxylate  (intracellular)

5. 2-succinyl-5-enolpyruvyl-6-hydroxy-3-cyclohexene-1-carboxylate synthase (MNXR57284_i), EC 2.2.1.9
   H(+) + 2-oxoglutarate + isochorismate(2-) <=> CO(2) + 2-succinyl-5-enolpyruvyl-6-hydroxy-3-cyclohexene-1-carboxylate  (intracellular)

6. all-trans-polyprenyl diphosphate:1,4-dihydroxy-2-naphthoate polyprenyltransferase (MNXR59899_i), EC 2.5.1.74
   1,4-dihydroxy-2-naphthoate + all-trans-Octaprenyl diphosphate <=> diphosphate(3-) + CO(2) + 2-Demethylmenaquinone  (intracellular)
   Genes: LAF_1100

7. S-adenosyl-L-methione:demethylmenaquinone methyltransferase (MNXR59755_i), EC 2.1.1.163
   H(+) + S-adenosyl-L-homocysteine + Menaquinone <=> S-adenosyl-L-methionine + 2-Demethylmenaquinone  (intracellular)
   Genes: LAF_1076

8. R06859 (MNXR60302_i), EC 2.1.1.163
   H(+) + Phylloquinone + S-adenosyl-L-homocysteine <=> S-adenosyl-L-methionine + demethylphylloquinone  (intracellular)
   Genes: LAF_1076

9. R06858 (MNXR60301_i), EC 2.5.1.-
   1,4-dihydroxy-2-naphthoate + Phytyl diphosphate <=> diphosphate(3-) + CO(2) + demethylphylloquinone  (intracellular)
   Genes: LAF_1100

10. R08774 (MNXR60917_i), EC 2.1.1.201
   S-adenosyl-L-homocysteine + 2-Polyprenyl-3-methyl-6-methoxy-1,4-benzoquinone <=> S-adenosyl-L-methionine + 2-Polyprenyl-6-methoxy-1,4-benzoquinone  (intracellular)
   Genes: LAF_1076

11. methyltransferase (MNXR56039_i), EC 2.1.1.163, 2.1.1.201
   H(+) + S-adenosyl-L-homocysteine + 2-Octaprenyl-3-methyl-6-methoxy-1,4-benzoquinone <=> S-adenosyl-L-methionine + 6-methoxy-2-octaprenyl-1,4-benzoquinone  (intracellular)
   Genes: LAF_1076

12. 2-polyprenylphenol,NADPH:oxygen oxidoreductase (6-hydroxylating) (MNXR18370_i)
   H2O + NADP(+) + 2-Polyprenyl-6-hydroxyphenol <=> H(+) + dioxygen + 2-Polyprenylphenol + NADPH  (intracellular)
   Genes: LAF_1033

13. R04987 (MNXR15867_i), EC 1.14.13.-
   3-(all-trans-octaprenyl)benzene-1,2-diol + H2O + NADP(+) <=> H(+) + 2-octaprenylphenol + dioxygen + NADPH  (intracellular)
   Genes: LAF_1033

14. L-tyrosine:2-oxoglutarate aminotransferase (MNXR32524_i), EC 2.6.1.1, 2.6.1.5, 2.6.1.57, 2.6.1.9
   2-oxoglutarate + L-tyrosine zwitterion <=> 3-(4-hydroxyphenyl)pyruvate + L-glutamate  (intracellular)
   Genes: LAF_0764

15. 1,4-dihydroxy-2-naphthoyl-CoA hydrolase (MNXR9109_i), EC 3.1.2.28
   H2O + 1,4-dihydroxy-2-naphthoyl-CoA(4-) <=> H(+) + CoA + 1,4-dihydroxy-2-naphthoate  (intracellular)
   Genes: MetaCyc_GJ2S_1013_MONOMER

16. chorismate hydroxymutase (MNXR3070_i), EC 5.4.4.2, 5.4.99.6
   chorismate(2-) <=> isochorismate(2-)  (intracellular)

Genes: LAF_0969, MetaCyc_GJ2S_1014_MONOMER, LAF_0970, MetaCyc_GJ2S_1015_MONOMER, LAF_1655, MetaCyc_GJ2S_1724_MONOMER, LAF_1033, LAF_1076, LAF_1100, LAF_0764, MetaCyc_GJ2S_1013_MONOMER